filtered-Reactions.tbl (DriesClose/Validation-PaRMMoSaHN): reductive TCA cycle I
Organism: an organism or community that the file does not name
12 reactions and 6 genes.

- L-Malate <-> H2O + Fumarate in the cytosol. (S)-malate hydro-lyase (fumarate-forming) (EC 4.2.1.2), encoded by BCPNCO_01520 or BCPNCO_08550. KEGG R01082; MetaNetX MNXR99705.
- Citrate <-> Isocitrate in the cytosol. citrate hydroxymutase (EC 4.2.1.3, 4.2.1.4), encoded by BCPNCO_05140. KEGG R01324; MetaNetX MNXR95384.
- Isocitrate <-> H2O + cis-Aconitate in the cytosol. isocitrate hydro-lyase (cis-aconitate-forming) (EC 4.2.1.3, 4.2.1.4), encoded by BCPNCO_05140. KEGG R01900; MetaNetX MNXR95387.
- Citrate <-> H2O + cis-Aconitate in the cytosol. citrate hydro-lyase (cis-aconitate-forming) (EC 4.2.1.3, 4.2.1.4), encoded by BCPNCO_05140. KEGG R01325; MetaNetX MNXR95386.
- D-threo-Isocitric acid <-> H2O + cis-Aconitate in the cytosol. isocitrate hydro-lyase (cis-aconitate-forming) (EC 4.2.1.3, 4.2.1.4), encoded by BCPNCO_05140.
- D-erythro-Isocitric acid <-> H2O + cis-Aconitate in the cytosol. isocitrate hydro-lyase (cis-aconitate-forming) (EC 4.2.1.3, 4.2.1.4), encoded by BCPNCO_05140.
- Citrate <-> D-threo-Isocitric acid in the cytosol. citrate hydroxymutase (EC 4.2.1.3, 4.2.1.4), encoded by BCPNCO_05140.
- Citrate <-> D-erythro-Isocitric acid in the cytosol. citrate hydroxymutase (EC 4.2.1.3, 4.2.1.4), encoded by BCPNCO_05140.
- Pyruvate + ATP + H2CO3 -> Phosphate + H+ + ADP + Oxaloacetate in the cytosol. Pyruvate:carbon-dioxide ligase (ADP-forming) (EC 6.4.1.1), encoded by BCPNCO_13535. KEGG R00344; MetaNetX MNXR102391.
- H+ + CO2 + Acetyl-CoA + 2 Reducedferredoxin <-> Pyruvate + CoA + 2 Oxidizedferredoxin in the cytosol. pyruvate ferredoxin oxidoreductase (EC 1.2.7.1, 1.2.7.2), encoded by BCPNCO_11425 or BCPNCO_12770.
- 2 H+ + Pyruvate + CoA + FMN -> CO2 + Acetyl-CoA + FMNH2 in the cytosol. PDH2 (EC 1.2.7.1, 1.2.7.2), encoded by BCPNCO_11425 or BCPNCO_12770.
- CoA + 2-Oxobutyrate + 2 Oxidizedferredoxin -> H+ + CO2 + Propionyl-CoA + 2 Reducedferredoxin in the cytosol. 2-oxobutanoate:ferredoxin 2-oxidoreductase (CoA-propionylating) (EC 1.2.7.1, 1.2.7.2), encoded by BCPNCO_11425 or BCPNCO_12770.